E. coli iJR904 (bioasp/meneco-pp): tRNA charging
Organism: an organism or community that the file does not name
20 reactions.
The model file names no subsystems; reactions are grouped by the subsystem or pathway that their identifiers have in BiGG, VMH, KEGG or MetaCyc, so a group may be only a fragment of its pathway.

1. Alanyl-tRNA synthetase, EC 6.1.1.7
   ala-L + ATP C10H12N5O13P3 + TRNA(Ala) → Diphosphate + AMP C10H12N5O7P + L-Alanyl-tRNA(Ala)  (cytosol)

2. Arginyl-tRNA synthetase, EC 6.1.1.19
   arg-L + ATP C10H12N5O13P3 + TRNA(Arg) → L-Arginyl-tRNA(Arg) + Diphosphate + AMP C10H12N5O7P  (cytosol)

3. Asparaginyl-tRNA synthetase, EC 6.1.1.22
   asn-L + ATP C10H12N5O13P3 + TRNA Asn C10H17O10PR2 → L-Asparaginyl-tRNA(Asn) + Diphosphate + AMP C10H12N5O7P  (cytosol)

4. Aspartyl-tRNA synthetase, EC 6.1.1.12, 6.1.1.23
   asp-L + ATP C10H12N5O13P3 + TRNA(Asp) → L-Aspartyl-tRNA(Asp) + Diphosphate + AMP C10H12N5O7P  (cytosol)

5. Cysteinyl-tRNA synthetase, EC 6.1.1.15, 6.1.1.16
   ATP C10H12N5O13P3 + cys-L + TRNA(Cys) → Diphosphate + AMP C10H12N5O7P + L-Cysteinyl-tRNA(Cys)  (cytosol)

6. Glutaminyl-tRNA synthetase, EC 6.1.1.18
   ATP C10H12N5O13P3 + gln-L + TRNA(Gln) → L-Glutaminyl-tRNA(Gln) + Diphosphate + AMP C10H12N5O7P  (cytosol)

7. Glycyl-tRNA synthetase, EC 6.1.1.14
   ATP C10H12N5O13P3 + Glycine + TRNA(Gly) → Glycyl-tRNA(Gly) + Diphosphate + AMP C10H12N5O7P  (cytosol)

8. Histidyl-tRNA synthetase, EC 6.1.1.21
   ATP C10H12N5O13P3 + his-L + TRNA(His) → L-Histidyl-tRNA(His) + Diphosphate + AMP C10H12N5O7P  (cytosol)

9. Isoleucyl-tRNA synthetase, EC 6.1.1.5
   ATP C10H12N5O13P3 + ile-L + TRNA(Ile) → Diphosphate + AMP C10H12N5O7P + L-Isoleucyl-tRNA(Ile)  (cytosol)

10. Leucyl-tRNA synthetase, EC 6.1.1.4
   ATP C10H12N5O13P3 + leu-L + TRNA(Leu) → Diphosphate + L-Leucyl-tRNA(Leu) + AMP C10H12N5O7P  (cytosol)

11. Lysyl-tRNA synthetase, EC 6.1.1.6
   ATP C10H12N5O13P3 + lys-L + TRNA(Lys) → L-Lysine-tRNA (Lys) + Diphosphate + AMP C10H12N5O7P  (cytosol)

12. Methionyl-tRNA synthetase, EC 6.1.1.10
   ATP C10H12N5O13P3 + met-L + TRNA(Met) → L-Methionyl-tRNA (Met) + Diphosphate + AMP C10H12N5O7P  (cytosol)

13. Methionyl-tRNA formyltransferase, EC 2.1.2.9
   10-Formyltetrahydrofolate + L-Methionyl-tRNA (Met) → H+ + N-Formylmethionyl-tRNA + 5,6,7,8-Tetrahydrofolate  (cytosol)

14. Phenylalanyl-tRNA synthetase, EC 6.1.1.20
   ATP C10H12N5O13P3 + phe-L + TRNA(Phe) → L-Phenylalanyl-tRNA(Phe) + Diphosphate + AMP C10H12N5O7P  (cytosol)

15. Prolyl-tRNA synthetase, EC 6.1.1.15
   ATP C10H12N5O13P3 + pro-L + TRNA(Pro) → L-Prolyl-tRNA(Pro) + Diphosphate + AMP C10H12N5O7P  (cytosol)

16. Selenocysteine synthase, EC 2.9.1.1
   Selenophosphate + sertrna(sec) → H+ + L-Selenocysteinyl-tRNA(Sec) + Phosphate  (cytosol)

17. Seryl-tRNA synthetase, EC 6.1.1.11
   ATP C10H12N5O13P3 + ser-L + TRNA(Ser) → L-Seryl-tRNA(Ser) + Diphosphate + AMP C10H12N5O7P  (cytosol)

18. Threonyl-tRNA synthetase, EC 6.1.1.3
   ATP C10H12N5O13P3 + thr-L + TRNA(Thr) → L-Threonyl-tRNA(Thr) + Diphosphate + AMP C10H12N5O7P  (cytosol)

19. Tyrosyl-tRNA synthetase, EC 6.1.1.1
   ATP C10H12N5O13P3 + TRNA(Tyr) + tyr-L → L-Tyrosyl-tRNA(Tyr) + Diphosphate + AMP C10H12N5O7P  (cytosol)

20. Valyl-tRNA synthetase, EC 6.1.1.9
   ATP C10H12N5O13P3 + TRNA(Val) + val-L → L-Valyl-tRNA(Val) + Diphosphate + AMP C10H12N5O7P  (cytosol)